heterolactic fermentation in an organism or community that the file does not name
Subsystem of CAG-269_sp904384245 (ParkinsonLab/Chicken_microbiome), a genome-scale metabolic model of an organism or community that the file does not name. It holds 24 reactions and 12 genes.

1. acetaldehyde:NAD+ oxidoreductase (CoA-acetylating), EC 1.2.1.10
   NAD + CoA + Acetaldehyde <=> H+ + NADH + Acetyl-CoA  (cytosol)
   Genes: k141_367_6190_3632

2. acetyl-CoA:phosphate acetyltransferase, EC 2.3.1.8
   Phosphate + Acetyl-CoA <=> CoA + Acetylphosphate  (cytosol)
   Genes: k141_257_137_1129

3. 2-phospho-D-glycerate hydro-lyase (phosphoenolpyruvate-forming), EC 4.2.1.11
   2-Phospho-D-glycerate <=> H2O + Phosphoenolpyruvate  (cytosol)
   Genes: k141_323_3435_2203

4. ATP:pyruvate 2-O-phosphotransferase, EC 2.7.1.40
   H+ + ADP + Phosphoenolpyruvate => ATP + Pyruvate  (cytosol)
   Genes: k141_79_1447_77

5. (S)-Lactate:NAD+ oxidoreductase, EC 1.1.1.27
   NAD + L-Lactate <=> H+ + Pyruvate + NADH  (cytosol)
   Genes: k141_135_1903_2769

6. (R)-Lactate:NAD+ oxidoreductase, EC 1.1.1.28
   NAD + D-Lactate <=> H+ + Pyruvate + NADH  (cytosol)
   Genes: k141_327_17327_18307

7. GTP:pyruvate 2-O-phosphotransferase, EC 2.7.1.40
   H+ + Phosphoenolpyruvate + GDP => Pyruvate + GTP  (cytosol)
   Genes: k141_79_1447_77

8. CTP:pyruvate 2-O-phosphotransferase, EC 2.7.1.40
   H+ + Phosphoenolpyruvate + CDP => Pyruvate + CTP  (cytosol)
   Genes: k141_79_1447_77

9. UTP:pyruvate 2-O-phosphotransferase, EC 2.7.1.40
   H+ + Phosphoenolpyruvate + UDP => Pyruvate + UTP  (cytosol)
   Genes: k141_79_1447_77

10. ITP:pyruvate 2-O-phosphotransferase, EC 2.7.1.40
   H+ + Phosphoenolpyruvate + IDP => Pyruvate + ITP  (cytosol)
   Genes: k141_79_1447_77

11. dATP:pyruvate 2-O-phosphotransferase, EC 2.7.1.40
   H+ + Phosphoenolpyruvate + dADP => Pyruvate + dATP  (cytosol)
   Genes: k141_79_1447_77

12. dGTP:pyruvate 2-O-phosphotransferase, EC 2.7.1.40
   H+ + Phosphoenolpyruvate + dGDP => Pyruvate + dGTP  (cytosol)
   Genes: k141_79_1447_77

13. NTP:pyruvate O2-phosphotransferase, EC 2.7.1.40
   H+ + Phosphoenolpyruvate + NDP => Pyruvate + NTP  (cytosol)
   Genes: k141_79_1447_77

14. D-glucose-6-phosphate aldose-ketose-isomerase, EC 5.3.1.9
   D-glucose-6-phosphate <=> D-fructose-6-phosphate  (cytosol)
   Genes: k141_79_3623_2382

15. beta-D-Glucose 6-phosphate ketol-isomerase, EC 5.3.1.9
   beta-D-Glucose 6-phosphate <=> D-fructose-6-phosphate  (cytosol)
   Genes: k141_79_3623_2382

16. butanal:NAD+ oxidoreductase (CoA-acylating), EC 1.2.1.57
   NAD + CoA + Butanal <=> H+ + NADH + Butyryl-CoA  (cytosol)
   Genes: k141_367_6241_3635

17. 2-Phospho-D-glycerate 2,3-phosphomutase, EC 5.4.2.12
   2-Phospho-D-glycerate <=> 3-Phosphoglycerate  (cytosol)
   Genes: k141_177_3197_4723

18. D-Xylulose 5-phosphate D-glyceraldehyde-3-phosphate-lyase (adding phosphate; acetyl-phosphate-forming), EC 4.1.2.9
   Phosphate + D-Xylulose5-phosphate => H2O + Acetylphosphate + Glyceraldehyde3-phosphate  (cytosol)
   Genes: k141_269_8831_10495

19. D-Glyceraldehyde-3-phosphate:NAD+ oxidoreductase(phosphorylating), EC 1.2.1.12
   Phosphate + NAD + Glyceraldehyde3-phosphate <=> H+ + NADH + 1,3-Bisphospho-D-glycerate  (cytosol)
   Genes: k141_153_6775_7746

20. Propane-1,3-diol:NAD+ 1-oxidoreductase, EC 1.1.1.202
   H+ + NADH + Propanal <=> NAD + Optal  (cytosol)
   Genes: k141_343_2050_3198 or k141_367_6241_3635

21. alpha-D-Glucose 6-phosphate ketol-isomerase, EC 5.3.1.9
   D-glucose-6-phosphate <=> beta-D-Glucose 6-phosphate  (cytosol)
   Genes: k141_79_3623_2382

22. 3-Mercaptolactate:NAD+ oxidoreductase, EC 1.1.1.27
   NAD + 3-Mercaptolactate <=> H+ + NADH + Mercaptopyruvate  (cytosol)
   Genes: k141_135_1903_2769

23. 3-Phospho-D-erythronate hydro-lyase, EC 4.2.1.11
   3-Phospho-D-erythronate <=> H2O + Phosphoenol-4-deoxy-3-tetrulosonate  (cytosol)
   Genes: k141_323_3435_2203

24. alpha-D-Glucose 6-phosphate ketol-isomerase, EC 5.3.1.9
   6-O-phosphonato-alpha-D-glucopyranose <=> 6-O-phosphonato-beta-D-fructofuranose  (cytosol)
   Genes: k141_79_3623_2382